Gut microbiome atlas model msp_0970: Glycolysis / Gluconeogenesis
Organism: Collinsella bouchesdurhonensis (metagenomic species pangenome msp_0970)
18 reactions.
The model file names no subsystems; reactions are grouped by the subsystem or pathway that their identifiers have in BiGG, VMH, KEGG or MetaCyc, so a group may be only a fragment of its pathway.

1. ATP:oxaloacetate carboxy-lyase (transphosphorylating) (rxn00247), EC 4.1.1.49
   ATP + Oxaloacetate + H+ -> ADP + CO2 + Phosphoenolpyruvate  (cytosol)

2. ATP:pyruvate O2-phosphotransferase (rxn00148), EC 2.7.1.40
   ADP + Phosphoenolpyruvate -> ATP + Pyruvate  (cytosol)

3. pyruvate:thiamin diphosphate acetaldehydetransferase (rxn00011), EC 1.2.4.1, 2.2.1.6, 4.1.1.1
   Pyruvate + TPP + H+ -> CO2 + 2-Hydroxyethyl-ThPP  (cytosol)

4. (S)-Lactate:NAD+ oxidoreductase (rxn00499), EC 1.1.1.27
   NADH + Pyruvate + H+ -> NAD + L-Lactate  (cytosol)

5. pyruvate:ferredoxin 2-oxidoreductase (CoA-acetylating) (rxn13974), EC 1.2.7.1
   CoA + Pyruvate + 2 Oxidizedferredoxin -> CO2 + Acetyl-CoA + 2 H+ + 2 Reducedferredoxin  (cytosol)

6. acetyl-CoA:enzyme N6-(dihydrolipoyl)lysine S-acetyltransferase (rxn01871), EC 2.3.1.12
   Acetyl-CoA + Dihydrolipoamide <-> CoA + S-Acetyldihydrolipoamide  (cytosol)

7. Ethanol:NADP+ oxidoreductase (rxn00536), EC 1.1.1.2, 1.1.1.71
   NADP + Ethanol <-> NADPH + H+ + Acetaldehyde  (cytosol)

8. Acetaldehyde:NAD+ oxidoreductase (rxn00506), EC 1.2.1.3, 1.2.1.5
   H2O + NAD + Acetaldehyde -> NADH + Acetate + 2 H+  (cytosol)

9. Ethanol:NAD+ oxidoreductase (rxn00543), EC 1.1.1.1, 1.1.1.71
   NAD + Ethanol <-> NADH + H+ + Acetaldehyde  (cytosol)

10. alpha-D-Glucose 1-phosphate 1,6-phosphomutase (rxn00704), EC 5.4.2.2, 5.4.2.5
   Glucose-1-phosphate <-> D-glucose-6-phosphate  (cytosol)

11. alpha-D-Glucose 6-phosphate ketol-isomerase (rxn01977), EC 5.1.3.15, 5.3.1.9
   D-glucose-6-phosphate <-> beta-D-Glucose 6-phosphate  (cytosol)

12. beta-D-Glucose 6-phosphate ketol-isomerase (rxn02380), EC 5.3.1.9
   beta-D-Glucose 6-phosphate <-> D-fructose-6-phosphate  (cytosol)

13. D-Glyceraldehyde-3-phosphate ketol-isomerase (rxn00747), EC 5.3.1.1
   Glyceraldehyde3-phosphate <-> Glycerone-phosphate  (cytosol)

14. D-Glyceraldehyde-3-phosphate:NAD+ oxidoreductase(phosphorylating) (rxn00781), EC 1.2.1.12, 1.2.1.13, 1.2.1.59
   NAD + Phosphate + Glyceraldehyde3-phosphate <-> NADH + 1,3-Bisphospho-D-glycerate  (cytosol)

15. ATP:3-phospho-D-glycerate 1-phosphotransferase (rxn01100), EC 2.7.2.3
   ADP + 1,3-Bisphospho-D-glycerate -> ATP + H+ + 3-Phosphoglycerate  (cytosol)

16. 2-Phospho-D-glycerate 2,3-phosphomutase (rxn01106), EC 5.4.2.1, 5.4.2.4
   2-Phospho-D-glycerate <-> 3-Phosphoglycerate  (cytosol)

17. alpha-D-Glucose 1-epimerase (rxn01171), EC 5.1.3.3
   D-Glucose <-> beta-D-Glucose  (cytosol)

18. ATP:D-glucose 6-phosphotransferase (rxn01169), EC 2.7.1.1, 2.7.1.2
   ATP + beta-D-Glucose -> ADP + beta-D-Glucose 6-phosphate  (cytosol)